Cardiolipin Biosynthesis CL(12:0/i-15:0/i-19:0/24:0) (SMP0194119)

Organism: Homo sapiens
Category: Metabolite Pathway / Metabolic

Description
Cardiolipin (CL) is an important component of the inner mitochondrial membrane where it constitutes about 20% of the total lipid composition. It is essential for the optimal function of numerous enzymes that are involved in mitochondrial energy metabolism (Wikipedia). Cardiolipin biosynthesis occurs mainly in the mitochondria, but there also exists an alternative synthesis route for CDP-diacylglycerol that takes place in the endoplasmic reticulum. This second route may supplement this pathway. All membrane-localized enzymes are coloured dark green in the image. First, dihydroxyacetone phosphate (or glycerone phosphate) from glycolysis is used by the cytosolic enzyme glycerol-3-phosphate dehydrogenase [NAD(+)] to synthesize sn-glycerol 3-phosphate. Second, the mitochondrial outer membrane enzyme glycerol-3-phosphate acyltransferase esterifies an acyl-group to the sn-1 position of sn-glycerol 3-phosphate to form 1-acyl-sn-glycerol 3-phosphate (lysophosphatidic acid or LPA). Third, the enzyme 1-acyl-sn-glycerol-3-phosphate acyltransferase converts LPA into phosphatidic acid (PA or 1,2-diacyl-sn-glycerol 3-phosphate) by esterifying an acyl-group to the sn-2 position of the glycerol backbone. PA is then transferred to the inner mitochondrial membrane to continue cardiolipin synthesis. Fourth, magnesium-dependent phosphatidate cytidylyltransferase catalyzes the conversion of PA into CDP-diacylglycerol. Fifth, CDP-diacylglycerol--glycerol-3-phosphate 3-phosphatidyltransferase synthesizes phosphatidylglycerophosphate (PGP). Sixth, phosphatidylglycerophosphatase and protein-tyrosine phosphatase dephosphorylates PGP to form phosphatidylglycerol (PG). Last, cardiolipin synthase catalyzes the synthesis of cardiolipin by transferring a phosphatidyl group from a second CDP-diacylglycerol to PG. It requires a divalent metal cation cofactor.

References
PMID 16678169, PMID 21173190, PMID 22409430, PMID 18238778, PMID 24549054, PMID 7772607, PMID 14702039, PMID 17974005